One subsystem of AGORA2 Bifidobacterium bifidum PRL2010, a genome-scale metabolic model of Bifidobacterium bifidum PRL2010, version 2.01: 3 reactions and 9 genes.

- L-Arogenate + NAD+ ⇌ CO2 + NADH + L-tyrosine in the cytosol. Arogenate dehydrogenase (NAD+) (EC 1.3.1.43), encoded by 702459.3.634_22.peg. MetaNetX MNXR7251.
- L-Arogenate + NADP+ ⇌ CO2 + NADPH + L-tyrosine in the cytosol. Arogenate dehydrogenase (NADP+) (EC 1.3.1.78), encoded by 702459.6.peg.645. MetaNetX MNXR8606.
- 2-Oxoglutarate + L-tyrosine ⇌ 3-(4-hydroxyphenyl)pyruvate + L-glutamate in the cytosol. Tyrosine Transaminase (EC 2.6.1.1, 2.6.1.5, 2.6.1.57, 2.6.1.9), encoded by 702459.3.1238_21.peg or 702459.3.1726_21.peg or 702459.3.268_21.peg or 702459.3.303_16_21.peg or 702459.3.303_16_21.peg or 702459.3.346_21.peg or 702459.3.461_21.peg or 702459.3.548_20.peg. KEGG R00734; MetaNetX MNXR105000.

Genes: 702459.3.634_22.peg, 702459.6.peg.645, 702459.3.1238_21.peg, 702459.3.1726_21.peg, 702459.3.268_21.peg, 702459.3.303_16_21.peg, 702459.3.346_21.peg, 702459.3.461_21.peg, 702459.3.548_20.peg

Subsystem: Tyrosine metabolism